Phenylalanine metabolism in Helicobacter pylori CPY1313
Subsystem of AGORA2 Helicobacter pylori CPY1313, a genome-scale metabolic model of Helicobacter pylori CPY1313, version 2.01. It holds 10 reactions and 12 genes.
Reactions are grouped by the subsystem they have in other AGORA2 strains.

1. 3-deoxy-D-arabino-heptulosonate 7-phosphate synthetase, EC 4.1.2.15
   D-Erythrose 4-phosphate + H2O + Phosphoenolpyruvate → 2-Dehydro-3-deoxy-D-arabino-heptonate 7-phosphate + phosphate  (cytoplasm)
   Genes: unknown genes and AYS61_RS03275

2. 3-dehydroquinate synthase, EC 4.2.3.4
   2-Dehydro-3-deoxy-D-arabino-heptonate 7-phosphate → 3-Dehydroquinate + phosphate  (cytoplasm)
   Genes: AYS61_RS04040 or WP_001156108.1

3. 3-dehydroquinate dehydratase, irreversible, EC 4.2.1.10
   3-Dehydroquinate → 3-Dehydroshikimate + H2O  (cytoplasm)
   Genes: AYS61_RS04675 or aroQ

4. shikimate dehydrogenase, EC 1.1.1.25
   3-Dehydroshikimate + H+ + NADPH ⇌ NADP+ + Shikimate  (cytoplasm)
   Genes: AYS61_RS06070 or WP_000769632.1

5. shikimate kinase, EC 2.7.1.71
   ATP + Shikimate → ADP + H+ + Shikimate 5-phosphate  (cytoplasm)
   Genes: 992014.3.761_1.peg

6. 3-phosphoshikimate 1-carboxyvinyltransferase, EC 2.5.1.19
   Phosphoenolpyruvate + Shikimate 5-phosphate ⇌ 5-O-(1-Carboxyvinyl)-3-phosphoshikimate + phosphate  (cytoplasm)
   Genes: 992014.3.1103_6.peg

7. chorismate synthase, EC 4.2.3.5
   5-O-(1-Carboxyvinyl)-3-phosphoshikimate → chorismate + phosphate  (cytoplasm)
   Genes: 992014.3.319_9.peg

8. chorismate mutase, EC 5.4.99.5
   chorismate → Prephenate  (cytoplasm)
   Genes: 992014.3.312_10_21.peg or 992014.3.905_10.peg

9. L-arogenate:2-oxoglutarate aminotransferase, EC 2.6.1.57
   L-Arogenate + Oxaloacetate ⇌ L-aspartate + Prephenate  (cytoplasm)
   Genes: 992014.3.312_10_21.peg

10. Phenylalanine Transaminase, EC 2.6.1.1, 2.6.1.42, 2.6.1.5, 2.6.1.57, 2.6.1.58, 2.6.1.9
   2-Oxoglutarate + L-phenylalanine ⇌ L-glutamate + keto-phenylpyruvate  (cytoplasm)
   Genes: 992014.3.312_10_21.peg

Genes: 992014.3.312_10_21.peg, 992014.3.905_10.peg, 992014.3.319_9.peg, AYS61_RS03275, AYS61_RS04040, WP_001156108.1, AYS61_RS04675, aroQ, 992014.3.1103_6.peg, AYS61_RS06070, WP_000769632.1, 992014.3.761_1.peg